AGORA 1.03 Prevotella bryantii B14: Lysine metabolism
Organism: Prevotella bryantii B14
6 reactions and 4 genes.

1. L,L-diaminopimelate aminotransferase
   LL-2,6-Diaminoheptanedioate + 2-Oxoglutarate <-> L-glutamate(1-) + H2O + H+ + 2,3,4,5-Tetrahydrodipicolinate  (cytosol)
   Genes: g.3220.peg.1936

2. Dihydrodipicolinate reductase (NADPH), reversible
   2,3-Dihydrodipicolinate + H+ + NADPH <-> NADP+ + 2,3,4,5-Tetrahydrodipicolinate  (cytosol)

3. Lysine biosynthesis AAA pathway 2/AcetylCoA to Lysine
   N2-Acetyl-L-aminoadipyl-delta-phosphate + NADPH -> N2-Acetyl-L-aminoadipate semialdehyde + NADP+ + phosphate  (cytosol)
   Genes: g.3220.peg.1880

4. diaminopimelate epimerase, EC 5.1.1.7
   LL-2,6-Diaminoheptanedioate <-> meso-2,6-Diaminoheptanedioate  (cytosol)
   Genes: g.3220.peg.1842

5. diaminopimelate decarboxylase, EC 4.1.1.20
   meso-2,6-Diaminoheptanedioate + H+ -> CO2 + L-lysinium(1+)  (cytosol)
   Genes: g.3220.peg.1851

6. L-2-Amino-6-oxopimelate conversion to 2,3,4,5-Tetrahydrodipicolinate (spontaneous)
   L-2-Amino-6-oxopimelate -> H2O + H+ + 2,3,4,5-Tetrahydrodipicolinate  (cytosol)
   Genes: unknown gene